One subsystem of SRR9205875.asm1 (Gibbons-Lab/2021_microbiome_course_data), a genome-scale metabolic model of an organism or community that the file does not name: 4 reactions and 3 genes.
The model file names no subsystems; reactions are grouped by the subsystem or pathway that their identifiers have in BiGG, VMH, KEGG or MetaCyc, so a group may be only a fragment of its pathway.

reaction | equation | compartment | EC | gene rule | PMID
Dehydroglycine Hydratase | Dehydroglycine + H2O + H+ → Glyoxylate + Ammonium | cytosol | - | none (spontaneous) | -
Glycolate dehydrogenase (NAD) | Glyoxylate + H+ + NADH → Glycolate + NAD+ | cytosol | 1.1.1.26, 1.1.1.29, 1.1.1.79 | k141_648_7 or k141_87_65 | -
Glycolate dehydrogenase (NADP) | Glyoxylate + H+ + NADPH → Glycolate + NADP+ | cytosol | 1.1.1.79 | k141_648_7 or k141_87_65 | -
Glycerate kinase | ATP + (R)-Glycerate → 3-Phospho-D-glycerate + ADP + H+ | cytosol | 2.7.1.31 | k141_648_43 | -

Genes: k141_648_43, k141_648_7, k141_87_65

Subsystem: Glyoxylate Metabolism